One subsystem of KBase model GCF_000016405.1, a genome-scale metabolic model of Cereibacter sphaeroides ATCC 17025: 3 reactions and 4 genes.
The model file names no subsystems; reactions are grouped by the subsystem or pathway that their identifiers have in BiGG, VMH, KEGG or MetaCyc, so a group may be only a fragment of its pathway.

reaction | equation | compartment | EC | gene rule | PMID
(S)-3-Hydroxybutanoyl-CoA:NADP+ oxidoreductase | NADP + (S)-3-Hydroxybutyryl-CoA <=> NADPH + H+ + Acetoacetyl-CoA | cytosol | 1.1.1.157 | RSPH17025_RS13045 | -
4-Carboxymuconolactone carboxy-lyase | H+ + 4-Carboxymuconolactone => CO2 + 3-oxoadipate-enol-lactone | cytosol | 4.1.1.44 | RSPH17025_RS10195 | -
4-Carboxymethylbut-3-en-4-olide enol-lactonohydrolase | H2O + 3-oxoadipate-enol-lactone => H+ + 3-Oxoadipate | cytosol | 3.1.1.24 | RSPH17025_RS11445 and RSPH17025_RS11065 | -

Subsystem: Benzoate degradation